Pyruvate metabolism in Staphylococcus aureus M0364
Subsystem of AGORA2 Staphylococcus aureus M0364, a genome-scale metabolic model of Staphylococcus aureus M0364, version 2.01. It holds 22 reactions and 27 genes.

reaction | equation | compartment | EC | gene rule | PMID
aldehyde dehydrogenase (aminoacetaldehyde, nad[c]) | Aminoacetaldehyde + Water + Nicotinamide adenine dinucleotide <=> Glycine + 2 proton + Nicotinamide adenine dinucleotide - reduced | cytosol | 1.2.1.3 | SYU_RS13470 or SYU_RS14360 | -
acetoin dehydrogenase | (R)-Acetoin + Nicotinamide adenine dinucleotide => Diacetyl + proton + Nicotinamide adenine dinucleotide - reduced | cytosol | 1.1.1.5 | SYU_RS17605 or SYU_RS04430 | -
2-Oxogluterate synthase | Carbon dioxide + Nicotinamide adenine dinucleotide - reduced + Succinyl-CoA => 2-Oxoglutarate + Coenzyme A + Nicotinamide adenine dinucleotide | cytosol | 1.2.4.2, 1.8.1.4, 2.3.1.61 | SYU_RS10625 or SYU_RS10620 | -
alcohol dehydrogenase (glycerol) | D-Glyceraldehyde + proton + Nicotinamide adenine dinucleotide - reduced <=> Glycerol + Nicotinamide adenine dinucleotide | cytosol | 1.1.1.1 | SYU_RS04540 or SYU_RS06740 | -
Dihydroxyacetone phosphotransferase | glycerone + Phosphoenolpyruvate => Dihydroxyacetone phosphate + Pyruvate | cytosol | 2.7.1.121 | SYU_RS06965 or SYU_RS06965 or SYU_RS06960 or SYU_RS06955 | -
D-Lactate Dehydrogenase | D-lactate + Nicotinamide adenine dinucleotide <=> proton + Nicotinamide adenine dinucleotide - reduced + Pyruvate | cytosol | 1.1.1.28 | SYU_RS16305 or SYU_RS16485 | -
pyruvate formate lyase | Coenzyme A + Pyruvate => Acetyl-CoA + Formate | cytosol | 2.3.1.54 | SYU_RS04920 or SYU_RS04925 | -
acetaldehyde dehydrogenase (acetylating) | Acetaldehyde + Coenzyme A + Nicotinamide adenine dinucleotide <=> Acetyl-CoA + proton + Nicotinamide adenine dinucleotide - reduced | cytosol | 1.2.1.10 | SYU_RS04540 | -
Acetyl-CoA:carbon-dioxide ligase (ADP-forming) | Acetyl-CoA + Carboxybiotin-carboxyl-carrier protein => Holocarboxylase (biotin covalent bound to Lys residue of apoC) + Malonyl-CoA | cytosol | 6.4.1.2 | SYU_RS12000 and SYU_RS12005 | -
phosphotransacetylase | Acetyl-CoA + hydrogenphosphate <=> Acetyl phosphate + Coenzyme A | cytosol | 2.3.1.8 | SYU_RS06655 | -
acetate kinase | Acetate + ATP <=> Acetyl phosphate + ADP | cytosol | 2.7.2.1 | SYU_RS12055 | -
acylphosphatase (2) | Acetyl phosphate + Water => Acetate + proton + hydrogenphosphate | cytosol | 3.6.1.7 | SYU_RS10580 | -
pyruvate oxidase | Water + Pyruvate + Ubiquinone-8 => Acetate + Carbon dioxide + Ubiquinol-8 | cytosol | 1.2.2.2 | SYU_RS16385 or SYU_RS16385 | -
pyruvate decarboxylase | proton + Pyruvate => Acetaldehyde + Carbon dioxide | cytosol | 4.1.1.1 | SYU_RS04735 | -
Hydroxyacylglutathione Hydrolase | Water + (R)-S-lactoylglutathionate(1-) => Reduced glutathione + proton + D-lactate | cytosol | 3.1.2.6 | SYU_RS11260 | -
D-Lactate dehydrogenase irreversible | 2 Ferricytochrome c + D-lactate => 2 Ferrocytochrome C + 2 proton + Pyruvate | cytosol | 1.1.2.4, 1.1.2.5 | SYU_RS16305 or SYU_RS16485 | -
D-lactate dehydrogenase | D-lactate + Ubiquinone-8 => Pyruvate + Ubiquinol-8 | cytosol | 1.1.2.4 | SYU_RS16305 or SYU_RS16485 | -
Lactaldehyde Dehydrogenase | Water + (S)-lactaldehyde + Nicotinamide adenine dinucleotide => 2 proton + L-lactate + Nicotinamide adenine dinucleotide - reduced | cytosol | 1.2.1.22 | SYU_RS04635 | -
L-Lactate dehydrogenase, irreversible | 2 Ferricytochrome c + L-lactate => 2 Ferrocytochrome C + 2 proton + Pyruvate | cytosol | - | SYU_RS16700 or SYU_RS04995 | -
L-Lactate dehydrogenase (ubiquinone) | L-lactate + Ubiquinone-8 => Pyruvate + Ubiquinol-8 | cytosol | 1.1.2.3 | SYU_RS04995 or SYU_RS16700 | -
L-Lactate dehydrogenase (menaquinone) | L-lactate + Menaquinone 8 => Menaquinol 8 + Pyruvate | cytosol | 1.1.2.3 | SYU_RS04995 or SYU_RS16700 | -
Malic Enzyme (NADP) | L-malate + Nicotinamide adenine dinucleotide phosphate => Carbon dioxide + Nicotinamide adenine dinucleotide phosphate - reduced + Pyruvate | cytosol | 1.1.1.40 | SYU_RS12010 | -

Genes: SYU_RS13470, SYU_RS14360, SYU_RS04540, SYU_RS12000, SYU_RS12005, SYU_RS12055, SYU_RS17605, SYU_RS04430, SYU_RS10580, SYU_RS10625, SYU_RS10620, SYU_RS06740, SYU_RS06965, SYU_RS06960, SYU_RS06955, SYU_RS16305, SYU_RS16485, SYU_RS11260, SYU_RS04635, SYU_RS16700, SYU_RS04995, SYU_RS12010, SYU_RS04920, SYU_RS04925, SYU_RS16385, SYU_RS06655, SYU_RS04735